One subsystem of Lactobacillus paracasei strain Lpc-37 (Tjmoutinho/Lactobacillus), a genome-scale metabolic model of Lacticaseibacillus paracasei: 15 reactions and 16 genes.
The model file names no subsystems; reactions are grouped by the subsystem or pathway that their identifiers have in BiGG, VMH, KEGG or MetaCyc, so a group may be only a fragment of its pathway.

reaction | equation | compartment | EC | gene rule | PMID
5-Amino-2-oxopentanoate:2-oxoglutarate aminotransferase | 2-Oxoglutarate + L-histidinol-phosphate ⇌ L-Glutamate + imidazole acetol-phosphate | cytosol | 2.6.1.9 | 1597_._137_._peg_._315 or 1597_._137_._peg_._326 | -
N-Formyl-L-glutamate amidohydrolase | H2O + N-Formyl-L-glutamate ⇌ L-Glutamate + Formate | cytosol | 3.5.1.68 | 1597_._137_._peg_._448 | -
N-Formimino-L-glutamate formiminohydrolase | L-Glutamate + Formamide → H2O + N-Formimino-L-glutamate | cytosol | 3.5.3.8 | 1597_._137_._peg_._646 | -
5-Formiminotetrahydrofolate:L-glutamate N-formiminotransferase | L-Glutamate + 5-Formiminotetrahydrofolate ⇌ Tetrahydrofolate + N-Formimino-L-glutamate | cytosol | 2.1.2.5 | 1597_._137_._peg_._524 | -
N-Formyl-L-aspartate amidohydrolase | H2O + N-Formyl-L-aspartate ⇌ L-Aspartate + Formate | cytosol | 3.5.1.15, 3.5.1.8 | 1597_._137_._peg_._1681 | -
1-(5-phospho-D-ribosyl)-ATP:diphosphate phospho-alpha-D-ribosyl-transferase | ATP + PRPP → PPi + H+ + Phosphoribosyl-ATP | cytosol | 2.4.2.17 | 1597_._137_._peg_._325 | -
Phosphoribosyl-ATP pyrophosphohydrolase | H2O + Phosphoribosyl-ATP → PPi + 2 H+ + Phosphoribosyl-AMP | cytosol | 3.6.1.31 | 1597_._137_._peg_._316 and 1597_._137_._peg_._317 | -
1-(5-phospho-D-ribosyl)-AMP 1,6-hydrolase | H2O + Phosphoribosyl-AMP ⇌ phosphoribosylformiminoaicar-phosphate | cytosol | 3.5.4.19 | 1597_._137_._peg_._316 and 1597_._137_._peg_._317 | -
N-(5'-Phospho-D-ribosylformimino)-5-amino-1- (5''-phospho-D-ribosyl)-4-imidazolecarboxamide ketol-isomerase | H+ + phosphoribosylformiminoaicar-phosphate ⇌ phosphoribulosylformimino-AICAR-phosphate | cytosol | 5.3.1.16 | 1597_._137_._peg_._319 | -
Imidazole-glycerol-3-phosphate synthase | L-Glutamine + phosphoribulosylformimino-AICAR-phosphate → L-Glutamate + 2 H+ + D-erythro-imidazol-glycerol-phosphate + AICAR | cytosol | 2.4.2.-, 4.1.3.-, 4.3.2.10 | 1597_._137_._peg_._318 | -
D-erythro-1-(Imidazol-4-yl)glycerol 3-phosphate hydro-lyase | D-erythro-imidazol-glycerol-phosphate → H2O + imidazole acetol-phosphate | cytosol | 4.2.1.19 | 1597_._137_._peg_._321 or 1597_._137_._peg_._3177 | -
L-Histidinol-phosphate phosphohydrolase | H2O + L-histidinol-phosphate → Phosphate + L-Histidinol | cytosol | 3.1.3.15 | 1597_._137_._peg_._92 | -
L-Histidinol:NAD+ oxidoreductase | NAD + L-Histidinol ⇌ NADH + H+ + L-Histidinal | cytosol | 1.1.1.23 | 1597_._137_._peg_._322 or 1597_._137_._peg_._322 | -
L-Histidinal:NAD+ oxidoreductase | H2O + NAD + L-Histidinal → NADH + 2 H+ + L-Histidine | cytosol | 1.1.1.23 | 1597_._137_._peg_._322 or 1597_._137_._peg_._322 | -
beta-Alanyl-N(pai)-methyl-L-histidine hydrolase | H2O + Anserine ⇌ beta-Alanine + 1-Methylhistidine | cytosol | 3.4.13.20, 3.4.13.5 | 1597_._137_._peg_._2761 | -

Subsystem: Histidine metabolism